Murein Biosynthesis in an organism or community that the file does not name
Subsystem of NT5011 (franciscozorrilla/melanie_screen_GEMs), a genome-scale metabolic model of an organism or community that the file does not name. It holds 6 reactions and 3 genes.
The model file names no subsystems; reactions are grouped by the subsystem or pathway that their identifiers have in BiGG, VMH, KEGG or MetaCyc, so a group may be only a fragment of its pathway.

- N-Acetyl-D-mannosamine + H2O + Phosphoenolpyruvate → N-Acetylneuraminate + Phosphate in the cytosol. N-Acetylneuraminate pyruvate-lyase (EC 2.5.1.56), encoded by NZ_LR027880_1_3618.
- H2O + Two linked disacharide pentapeptide and tetrapeptide murein units (uncrosslinked, middle of chain) → D-Alanine + Two linked disacharide tetrapeptide murein units (uncrosslinked, middle of chain) in the periplasm. Murein D,D-carboxypeptidase (murein5p4p) (periplasm) (EC 3.4.16.4), no gene assigned.
- 2 Undecaprenyl-diphospho-N-acetylmuramoyl-(N-acetylglucosamine)-L-ala-D-glu-meso-2,6-diaminopimeloyl-D-ala-D-ala [cytosol] → 2 H+ [cytosol] + 2 Undecaprenyl diphosphate [cytosol] + Two linked disacharide pentapeptide murein units (uncrosslinked, middle of chain) [periplasm]. Murein polymerizing transglycosylase, encoded by NZ_LR027880_1_1618.
- Two linked disacharide pentapeptide murein units (uncrosslinked, middle of chain) → D-Alanine + Two disacharide linked murein units, pentapeptide crosslinked tetrapeptide (A2pm->D-ala) (middle of chain) in the periplasm. Murein crosslinking transpeptidase 1A:(A2pm->D-ala) (periplasm), encoded by NZ_LR027880_1_1792.
- Two linked disacharide pentapeptide murein units (uncrosslinked, middle of chain) → D-Alanyl-D-alanine + Two disacharide linked murein units, pentapeptide corsslinked tripeptide (A2pm->A2pm) (middle of chain) in the periplasm. Murein crosslinking transpeptidase 1B:(A2pm->A2pm) (periplasm), encoded by NZ_LR027880_1_1792.
- H2O + Two disacharide linked murein units, pentapeptide corsslinked tripeptide (A2pm->A2pm) (middle of chain) → D-Alanyl-D-alanine + Two disacharide linked murein units, tripeptide crosslinked tripeptide (A2pm->A2pm) (middle of chain) in the periplasm. Murein L,D-carboxypeptidase (murein5px3p) (periplasm) (EC 3.4.17.13), no gene assigned.